AGORA 1.03 Acidaminococcus sp. D21: Methionine and cysteine metabolism
Organism: Acidaminococcus sp. D21
15 reactions and 10 genes.

reaction | equation | compartment | EC | gene rule | PMID
homoserine O-trans-acetylase | Acetyl-CoA + L-homoserine <=> O-Acetyl-L-homoserine + CoA | cytosol | 2.3.1.31 | - | -
O-acetylhomoserine (thiol)-lyase | O-Acetyl-L-homoserine + Hydrogen sulfide => acetate + H+ + L-homocysteine | cytosol | 2.5.1.49 | 563191.3.peg.880 | -
O-Acetyl-L-homoserine acetate-lyase | O-Acetyl-L-homoserine + Reduced thioredoxin + thiosulfate(2-) <=> acetate + H+ + L-homocysteine + Sulfite + Oxidized thioredoxin | cytosol | - | 563191.3.peg.880 | -
homocysteine S-methyltransferase | S-Adenosyl-L-methionine + L-homocysteine => S-Adenosyl-L-homocysteine + H+ + L-methionine | cytosol | 2.1.1, 2.1.1.10 | 563191.3.peg.1020 | -
Methionine Adenosyltransferase | ATP + H2O + L-methionine => S-Adenosyl-L-methionine + phosphate + Diphosphate | cytosol | 2.5.1.6 | 563191.3.peg.1504 | -
Methionine Synthase | 5-Methyltetrahydrofolate + L-homocysteine => H+ + L-methionine + 5,6,7,8-Tetrahydrofolate | cytosol | 2.1.1.13 | 563191.3.peg.2015 | -
5 methyltetrahydropteroyltriglutamate homocysteine S methyltransferase | 5 Methyltetrahydropteroyltri L glutamate + L-homocysteine => L-methionine + Tetrahydropteroyltri L glutamate | cytosol | - | 563191.3.peg.543 | -
O-Acetyl-L-homoserine succinate-lyase (adding cysteine) | O-Acetyl-L-homoserine + L-cysteine => acetate + L-cystathionine + H+ | cytosol | 2.5.1.48 | 563191.3.peg.503 | -
cystathionine b-lyase | L-cystathionine + H2O => L-homocysteine + Ammonium + pyruvate | cytosol | 4.4.1.8 | - | -
O-succinylhomoserine lyase reversible | L-cysteine + O-Succinyl-L-homoserine <=> L-cystathionine + H+ + Succinate | cytosol | - | 563191.3.peg.503 | -
O-succinylhomoserine lyase (elimination), reversible | H2O + O-Succinyl-L-homoserine <=> 2-Oxobutanoate + H+ + Ammonium + Succinate | cytosol | 2.5.1.48, 4.2.99.9, 4.3.1 | 563191.3.peg.503 | -
homoserine O-succinyltransferase | L-homoserine + Succinyl-CoA => CoA + O-Succinyl-L-homoserine | cytosol | 2.3.1.46 | 563191.3.peg.1465 | -
O-succinylhomoserine lyase (H2S), irreversible | Hydrogen sulfide + O-Succinyl-L-homoserine => H+ + L-homocysteine + Succinate | cytosol | 2.5.1.-, 2.5.1.48 | 563191.3.peg.503 | -
S-ribosylhomocysteine cleavage enzyme | S-Ribosyl-L-homocysteine => 4,5-dihydroxy-2,3-pentanedione + L-homocysteine | cytosol | 4.4.1.21 | 563191.3.peg.118 | -
L-Serine Ammonia-Lyase Ec:4.3.1.17 | L-serine => Ammonium + pyruvate | cytosol | - | 563191.3.peg.1066 and 563191.3.peg.1067 | -

Genes: 563191.3.peg.880, 563191.3.peg.1020, 563191.3.peg.1465, 563191.3.peg.1504, 563191.3.peg.503, 563191.3.peg.2015, 563191.3.peg.543, 563191.3.peg.118, 563191.3.peg.1066, 563191.3.peg.1067